One subsystem of Achromobacter xylosoxidans GCF_001707485.1 (cristalzucsd/Achromobacter_xylosoxidans), a genome-scale metabolic model of Achromobacter xylosoxidans: 32 reactions and 25 genes.
The model file names no subsystems; reactions are grouped by the subsystem or pathway that their identifiers have in BiGG, VMH, KEGG or MetaCyc, so a group may be only a fragment of its pathway.

1. Murein D,D-endopeptidase (murein5px4p) (periplasm)
   H2O + Two disacharide linked murein units, pentapeptide crosslinked tetrapeptide (A2pm->D-ala) (middle of chain) -> Two linked disacharide pentapeptide and tetrapeptide murein units (uncrosslinked, middle of chain)  (periplasm)
   Genes: G_WP_068950316__46__1 [WP_068950316.1] or G_WP_238923829__46__1 [WP_238923829.1] or G_WP_049072205__46__1 [WP_049072205.1] or G_WP_139122149__46__1 [WP_139122149.1]
   MetaNetX MNXR101436

2. Murein D,D-endopeptidase (murein4px4px4p) (periplasm)
   H2O + Three disacharide linked murein units (tetrapeptide crosslinked tetrapeptide (A2pm->D-ala) & tetrapeptide corsslinked tetrapeptide (A2pm->D-ala)) (middle of chain) -> Three disacharide linked murein units (tetrapeptide crosslinked tetrapeptide (A2pm->D-ala), one uncrosslinked tetrapaptide) (middle of chain)  (periplasm)
   Genes: G_WP_068950316__46__1 [WP_068950316.1] or G_WP_238923829__46__1 [WP_238923829.1] or G_WP_049072205__46__1 [WP_049072205.1] or G_WP_139122149__46__1 [WP_139122149.1]
   MetaNetX MNXR143211

3. Murein lytic transglycosylase (murein4px4p4p) (periplasm)
   Three disacharide linked murein units (tetrapeptide crosslinked tetrapeptide (A2pm->D-ala), one uncrosslinked tetrapaptide) (middle of chain) -> N-Acetyl-D-glucosamine(anhydrous)N-Acetylmuramyl-tetrapeptide + Two disacharide linked murein units, tetrapeptide corsslinked tetrapeptide (A2pm->D-ala) (middle of chain)  (periplasm)
   Genes: G_WP_063581938__46__1 [WP_063581938.1] or G_WP_068950555__46__1 [WP_068950555.1] or G_WP_068950461__46__1 [WP_068950461.1] or G_WP_049071075__46__1 [WP_049071075.1]
   MetaNetX MNXR143248

4. N-Acetyl-D-glucosamine(anhydrous)N-Acetylmuramyl-tetrapeptide amidase (periplasm)
   H2O + N-Acetyl-D-glucosamine(anhydrous)N-Acetylmuramyl-tetrapeptide -> L-alanine-D-glutamate-meso-2,6-diaminoheptanedioate-D-alanine + N-Acetyl-D-glucosamine(anhydrous)N-Acetylmuramic acid  (periplasm)
   Genes: G_WP_049071551__46__1 [WP_049071551.1] or G_WP_068949972__46__1 [WP_068949972.1] or G_WP_049078197__46__1 [WP_049078197.1]
   MetaNetX MNXR95546

5. Tetrapeptide L,D-carboxypeptidase (periplasm)
   H2O + L-alanine-D-glutamate-meso-2,6-diaminoheptanedioate-D-alanine -> L-alanine-D-glutamate-meso-2,6-diaminoheptanedioate + D-Alanine  (periplasm)
   Genes: G_WP_049072205__46__1 [WP_049072205.1]
   MetaNetX MNXR95049

6. Tripeptide (LalaDgluMdap) transport via ABC system (periplasm)
   L-alanine-D-glutamate-meso-2,6-diaminoheptanedioate [periplasm] + ATP [cytoplasm] + H2O [cytoplasm] -> H+ [cytoplasm] + ADP [cytoplasm] + Phosphate [cytoplasm] + L-alanine-D-glutamate-meso-2,6-diaminoheptanedioate [cytoplasm]
   Genes: (G_WP_104010920__46__1 [WP_104010920.1] and G_WP_049074457__46__1 [WP_049074457.1]) or G_WP_049072814__46__1 [WP_049072814.1] or (G_WP_049074460__46__1 [WP_049074460.1] and G_WP_068950877__46__1 [WP_068950877.1] and G_WP_054417963__46__1 [WP_054417963.1])
   MetaNetX MNXR94970

7. UDP-N-acetylmuramate:L-alanyl-gamma-D-glutamyl-meso-diaminopimelate ligase
   UDP-N-acetylmuramate + ATP + L-alanine-D-glutamate-meso-2,6-diaminoheptanedioate -> H+ + ADP + Phosphate + UDP-N-acetylmuramoyl-L-alanyl-D-gamma-glutamyl-meso-2,6-diaminopimelate  (cytoplasm)
   Genes: G_WP_068952267__46__1 [WP_068952267.1]
   MetaNetX MNXR143440

8. L-alanyl-gamma-D-glutamyl-meso-diaminopimelate hydrolase
   H2O + L-alanine-D-glutamate-meso-2,6-diaminoheptanedioate -> Meso-2,6-Diaminoheptanedioate + L-alanine-D-glutamate  (cytoplasm)
   Genes: G_WP_068951929__46__1 [WP_068951929.1]
   MetaNetX MNXR101002

9. GlcNAc-anhMurNAc transport in via proton symport (periplasm)
   H+ [periplasm] + N-Acetyl-D-glucosamine(anhydrous)N-Acetylmuramic acid [periplasm] -> H+ [cytoplasm] + N-Acetyl-D-glucosamine(anhydrous)N-Acetylmuramic acid [cytoplasm]
   Genes: G_WP_054419010__46__1 [WP_054419010.1]
   MetaNetX MNXR95555

10. N-Acetyl-D-glucosamine(anhydrous)N-Acetylmuramyl beta -1,4-N-acetylglucosaminidase
   N-Acetyl-D-glucosamine(anhydrous)N-Acetylmuramic acid + H2O -> N-Acetyl-D-glucosamine + 1,6-anhydrous-N-Acetylmuramate  (cytoplasm)
   Genes: G_WP_049072757__46__1 [WP_049072757.1]
   MetaNetX MNXR95550

11. 1,6-anhydrous-N-Acetylmuramate kinase
   ATP + H2O + 1,6-anhydrous-N-Acetylmuramate -> H+ + N-acetylmuramate 6-phosphate + ADP  (cytoplasm)
   Genes: G_WP_068953088__46__1 [WP_068953088.1]
   MetaNetX MNXR95840

12. N-Acetyl-D-glucosamine(anhydrous)N-Acetylmuramyl-tetrapeptide L,D-carboxypeptidase (periplasmic)
   H2O + N-Acetyl-D-glucosamine(anhydrous)N-Acetylmuramyl-tetrapeptide -> N-Acetyl-D-glucosamine(anhydrous)N-Acetylmuramyl-tripeptide + D-Alanine  (periplasm)
   Genes: G_WP_049072205__46__1 [WP_049072205.1]
   MetaNetX MNXR95547

13. N-Acetyl-D-glucosamine(anhydrous)N-Acetylmuramyl-tripeptide amidase (periplasm)
   H2O + N-Acetyl-D-glucosamine(anhydrous)N-Acetylmuramyl-tripeptide -> L-alanine-D-glutamate-meso-2,6-diaminoheptanedioate + N-Acetyl-D-glucosamine(anhydrous)N-Acetylmuramic acid  (periplasm)
   Genes: G_WP_049071551__46__1 [WP_049071551.1] or G_WP_068949972__46__1 [WP_068949972.1] or G_WP_049078197__46__1 [WP_049078197.1]
   MetaNetX MNXR95543

14. GlcNAc-anhMurNAc tripeptide transport in via proton symport (periplasm)
   H+ [periplasm] + N-Acetyl-D-glucosamine(anhydrous)N-Acetylmuramyl-tripeptide [periplasm] -> H+ [cytoplasm] + N-Acetyl-D-glucosamine(anhydrous)N-Acetylmuramyl-tripeptide [cytoplasm]
   Genes: G_WP_054419010__46__1 [WP_054419010.1]
   MetaNetX MNXR95545

15. N-Acetyl-D-glucosamine(anhydrous)N-Acetylmuramyl-tripeptide beta -1,4-N-acetylglucosaminidase
   N-Acetyl-D-glucosamine(anhydrous)N-Acetylmuramyl-tripeptide + H2O -> 1,6-anhydrous-N-Acetylmuramyl-tripeptide + N-Acetyl-D-glucosamine  (cytoplasm)
   Genes: G_WP_049072757__46__1 [WP_049072757.1]
   MetaNetX MNXR95544

16. Anhydrous-N-Acetylmuramyl-tripeptide amidase
   1,6-anhydrous-N-Acetylmuramyl-tripeptide + H2O -> 1,6-anhydrous-N-Acetylmuramate + L-alanine-D-glutamate-meso-2,6-diaminoheptanedioate  (cytoplasm)
   Genes: G_WP_054500574__46__1 [WP_054500574.1]
   MetaNetX MNXR95792

17. N-Acetyl-D-glucosamine(anhydrous)N-Acetylmuramyl-tripeptide amidase
   N-Acetyl-D-glucosamine(anhydrous)N-Acetylmuramyl-tripeptide + H2O -> N-Acetyl-D-glucosamine(anhydrous)N-Acetylmuramic acid + L-alanine-D-glutamate-meso-2,6-diaminoheptanedioate  (cytoplasm)
   Genes: G_WP_054500574__46__1 [WP_054500574.1]
   MetaNetX MNXR95543

18. GlcNAc-anhMurNAc tetrapeptide transport in via proton symport (periplasm)
   H+ [periplasm] + N-Acetyl-D-glucosamine(anhydrous)N-Acetylmuramyl-tetrapeptide [periplasm] -> H+ [cytoplasm] + N-Acetyl-D-glucosamine(anhydrous)N-Acetylmuramyl-tetrapeptide [cytoplasm]
   Genes: G_WP_054419010__46__1 [WP_054419010.1]
   MetaNetX MNXR95549

19. N-Acetyl-D-glucosamine(anhydrous)N-Acetylmuramyl-tetrapeptide L,D-carboxypeptidase
   N-Acetyl-D-glucosamine(anhydrous)N-Acetylmuramyl-tetrapeptide + H2O -> N-Acetyl-D-glucosamine(anhydrous)N-Acetylmuramyl-tripeptide + D-Alanine  (cytoplasm)
   Genes: G_WP_068953686__46__1 [WP_068953686.1]
   MetaNetX MNXR95547

20. N-Acetyl-D-glucosamine(anhydrous)N-Acetylmuramyl-tetrapeptide beta -1,4-N-acetylglucosaminidase
   N-Acetyl-D-glucosamine(anhydrous)N-Acetylmuramyl-tetrapeptide + H2O -> N-Acetyl-D-glucosamine + 1,6-anhydrous-N-Acetylmuramyl-tetrapeptide  (cytoplasm)
   Genes: G_WP_049072757__46__1 [WP_049072757.1]
   MetaNetX MNXR95548

21. Anhydrous-N-Acetylmuramyl-tetrapeptide L,D-carboxypeptidase
   1,6-anhydrous-N-Acetylmuramyl-tetrapeptide + H2O -> 1,6-anhydrous-N-Acetylmuramyl-tripeptide + D-Alanine  (cytoplasm)
   Genes: G_WP_068953686__46__1 [WP_068953686.1]
   MetaNetX MNXR95794

22. Anhydrous-N-Acetylmuramyl-tetrapeptide amidase
   1,6-anhydrous-N-Acetylmuramyl-tetrapeptide + H2O -> L-alanine-D-glutamate-meso-2,6-diaminoheptanedioate-D-alanine + 1,6-anhydrous-N-Acetylmuramate  (cytoplasm)
   Genes: G_WP_054500574__46__1 [WP_054500574.1]
   MetaNetX MNXR95793

23. Tetrapeptide L,D-carboxypeptidase
   L-alanine-D-glutamate-meso-2,6-diaminoheptanedioate-D-alanine + H2O -> D-Alanine + L-alanine-D-glutamate-meso-2,6-diaminoheptanedioate  (cytoplasm)
   Genes: G_WP_068953686__46__1 [WP_068953686.1]
   MetaNetX MNXR95049

24. UDP-N-acetylmuramate:L-alanyl-gamma-D-glutamyl-meso-diaminopimelate-D-alanine ligase
   UDP-N-acetylmuramate + ATP + L-alanine-D-glutamate-meso-2,6-diaminoheptanedioate-D-alanine -> H+ + ADP + Phosphate + UDP-N-acetylmuramoyl-L-alanyl-D-gamma-glutamyl-meso-2,6-diaminopimelate-D-alanine  (cytoplasm)
   Genes: G_WP_068952267__46__1 [WP_068952267.1]
   MetaNetX MNXR143441

25. UDP-N-acetylmuramoyl-L-alanyl-D-gamma-glutamyl-meso-2,6-diaminopimelate-D-alanine L,D-carboxypeptidase
   UDP-N-acetylmuramoyl-L-alanyl-D-gamma-glutamyl-meso-2,6-diaminopimelate-D-alanine + H2O -> UDP-N-acetylmuramoyl-L-alanyl-D-gamma-glutamyl-meso-2,6-diaminopimelate + D-Alanine  (cytoplasm)
   Genes: G_WP_068953686__46__1 [WP_068953686.1]
   MetaNetX MNXR105116

26. N-Acetyl-D-glucosamine(anhydrous)N-Acetylmuramyl-tetrapeptide amidase
   N-Acetyl-D-glucosamine(anhydrous)N-Acetylmuramyl-tetrapeptide + H2O -> L-alanine-D-glutamate-meso-2,6-diaminoheptanedioate-D-alanine + N-Acetyl-D-glucosamine(anhydrous)N-Acetylmuramic acid  (cytoplasm)
   Genes: G_WP_054500574__46__1 [WP_054500574.1]
   MetaNetX MNXR95546

27. Murein D,D-endopeptidase (murein4px4p) (periplasm)
   H2O + Two disacharide linked murein units, tetrapeptide corsslinked tetrapeptide (A2pm->D-ala) (middle of chain) -> Two linked disacharide tetrapeptide murein units (uncrosslinked, middle of chain)  (periplasm)
   Genes: G_WP_049072205__46__1 [WP_049072205.1] or G_WP_068950316__46__1 [WP_068950316.1] or G_WP_238923829__46__1 [WP_238923829.1] or G_WP_049071177__46__1 [WP_049071177.1]
   MetaNetX MNXR143210

28. Murein lytic transglycosylase (murein4p4p) (periplasm)
   Two linked disacharide tetrapeptide murein units (uncrosslinked, middle of chain) -> 2 N-Acetyl-D-glucosamine(anhydrous)N-Acetylmuramyl-tetrapeptide  (periplasm)
   Genes: G_WP_063581938__46__1 [WP_063581938.1] or G_WP_068950555__46__1 [WP_068950555.1] or G_WP_068950461__46__1 [WP_068950461.1] or G_WP_049071075__46__1 [WP_049071075.1]
   MetaNetX MNXR143245

29. Murein D,D-endopeptidase (murein3px4p) (periplasm)
   Two disacharide linked murein units, tripeptide crosslinked tetrapeptide (A2pm->D-ala) (middle of chain) + H2O -> Two linked disacharide tetrapeptide and tripeptide murein units (uncrosslinked, middle of chain)  (periplasm)
   Genes: G_WP_049072205__46__1 [WP_049072205.1] or G_WP_068950316__46__1 [WP_068950316.1] or G_WP_238923829__46__1 [WP_238923829.1] or G_WP_049071177__46__1 [WP_049071177.1]
   MetaNetX MNXR101435

30. Murein lytic transglycosylase (murein4p3p) (periplasm)
   Two linked disacharide tetrapeptide and tripeptide murein units (uncrosslinked, middle of chain) -> N-Acetyl-D-glucosamine(anhydrous)N-Acetylmuramyl-tetrapeptide + N-Acetyl-D-glucosamine(anhydrous)N-Acetylmuramyl-tripeptide  (periplasm)
   Genes: G_WP_063581938__46__1 [WP_063581938.1] or G_WP_068950555__46__1 [WP_068950555.1] or G_WP_068950461__46__1 [WP_068950461.1] or G_WP_049071075__46__1 [WP_049071075.1]
   MetaNetX MNXR143246

31. Murein L,D-endopeptidase (murein3px3p) (periplasm)
   H2O + Two disacharide linked murein units, tripeptide crosslinked tripeptide (A2pm->A2pm) (middle of chain) -> Two linked disacharide tripeptide murein units (uncrosslinked, middle of chain)  (periplasm)
   Genes: G_WP_068950316__46__1 [WP_068950316.1] or G_WP_049072205__46__1 [WP_049072205.1]
   MetaNetX MNXR143242

32. Murein lytic transglycosylase (murein3p3p) (periplasm)
   Two linked disacharide tripeptide murein units (uncrosslinked, middle of chain) -> 2 N-Acetyl-D-glucosamine(anhydrous)N-Acetylmuramyl-tripeptide  (periplasm)
   Genes: G_WP_063581938__46__1 [WP_063581938.1] or G_WP_068950555__46__1 [WP_068950555.1] or G_WP_068950461__46__1 [WP_068950461.1] or G_WP_049071075__46__1 [WP_049071075.1]
   MetaNetX MNXR143247

Genes: G_WP_068953686__46__1, G_WP_104010920__46__1, G_WP_049074457__46__1, G_WP_049072814__46__1, G_WP_049074460__46__1, G_WP_068950877__46__1, G_WP_054417963__46__1, G_WP_049071551__46__1, G_WP_068949972__46__1, G_WP_049078197__46__1, G_WP_049072205__46__1, G_WP_049072757__46__1, G_WP_063581938__46__1, G_WP_068950555__46__1, G_WP_068950461__46__1, G_WP_049071075__46__1, G_WP_068950316__46__1, G_WP_238923829__46__1, G_WP_139122149__46__1, G_WP_049071177__46__1, G_WP_068952267__46__1, G_WP_054419010__46__1, G_WP_054500574__46__1, G_WP_068953088__46__1, G_WP_068951929__46__1

Subsystem: Murein Recycling